Methane metabolism in Yersinia frederiksenii ATCC 33641
Subsystem of AGORA 1.03 Yersinia frederiksenii ATCC 33641, a genome-scale metabolic model of Yersinia frederiksenii ATCC 33641. It holds 3 reactions and 2 genes.

1. 6-phospho-3-hexuloisomerase (6P3HXI)
   D-arabino-6-Phospho-hex-3-ulose ⇌ D-Fructose 6-phosphate  (cytosol)
   Genes: g.1009.peg.1781

2. formaldehyde dehydrogenase (FALDH2), EC 1.1.1, 1.1.1.284
   hydroxymethylglutathione + NAD+ ⇌ S-formylglutathionate(1-) + H+ + NADH  (cytosol)
   Genes: g.1009.peg.1525

3. S-(hydroxymethyl)glutathione:NADP+ oxidoreductase (SHMGTyOX)
   S-(hydroxymethyl)glutathione(1-) + NADP+ ⇌ S-formylglutathionate(1-) + H+ + NADPH  (cytosol)
   Genes: g.1009.peg.1525